The Consensus Genome-Scale Metabolic Model of Yeast (hongzhonglu/digital_cell_course): Pyruvate metabolism
Organism: Saccharomyces cerevisiae S288C
13 reactions and 17 genes.

reaction | equation | compartment | EC | gene rule | PMID
acetyl-CoA synthetase | acetate + ATP + CoA => acetyl-CoA + AMP + diphosphate | cytoplasm | 6.2.1.1 | ACS1 [YAL054C] or ACS2 [YLR153C] | 8910545
acetyl-CoA synthetase nuclear | acetate + ATP + CoA => acetyl-CoA + AMP + diphosphate | nucleus | 6.2.1.1 | ACS2 [YLR153C] | 16857587
homocitrate synthase | 2-oxoglutarate + acetyl-CoA + H2O => CoA + H+ + homocitrate | nucleus | 2.3.3.14 | LYS21 [YDL131W] or LYS20 [YDL182W] | -
aldehyde dehydrogenase (acetylaldehyde, NADP) | acetaldehyde + H2O + NADP(+) => acetate + 2 H+ + NADPH | mitochondrion | 1.2.1.5 | ALD5 [YER073W] or ALD4 [YOR374W] | 15256563
acetyl-CoA synthetase | acetate + ATP + CoA => acetyl-CoA + AMP + diphosphate | mitochondrion | 6.2.1.1 | ACS1 [YAL054C] | -
homocitrate synthase | 2-oxoglutarate + acetyl-CoA + H2O => CoA + H+ + homocitrate | mitochondrion | 2.3.3.14 | LYS21 [YDL131W] or LYS20 [YDL182W] | -
hydroxyacylglutathione hydrolase | (R)-S-lactoylglutathione + H2O => (R)-lactate + glutathione + H+ | cytoplasm | 3.1.2.6 | GLO2 [YDR272W] | -
(R)-lactate:ferricytochrome-c 2-oxidoreductase | (R)-lactate [cytoplasm] + 2 ferricytochrome c [mitochondrion] => 2 ferrocytochrome c [mitochondrion] + pyruvate [cytoplasm] | several | 1.1.2.4, 1.1.99.- | (DLD1 [YDL174C] and CYC7 [YEL039C]) or (DLD1 [YDL174C] and CYC1 [YJR048W]) or (CYC7 [YEL039C] and DLD3 [YEL071W]) or (DLD3 [YEL071W] and CYC1 [YJR048W]) | -
pyruvate carboxylase | ATP + bicarbonate + pyruvate => ADP + H+ + oxaloacetate + phosphate | cytoplasm | 6.4.1.1 | PYC2 [YBR218C] or PYC1 [YGL062W] | -
L-lactaldehyde:NADP+ 1-oxidoreductase | H+ + methylglyoxal + NADPH => (S)-lactaldehyde + NADP(+) | cytoplasm | 1.1.1.-, 1.1.1.21, 1.1.1.265, 1.1.1.283 | GRE3 [YHR104W] or GRE2 [YOL151W] | 12722185
malic enzyme (NAD) | (S)-malate + NAD => CO2 + NADH + pyruvate | mitochondrion | 1.1.1.38 | MAE1 [YKL029C] | 9603875, 15491864, 22851014
(R)-2-hydroxyglutarate:pyruvate oxidoreductase | pyruvate + 2-hydroxyglutarate => (R)-lactate + 2-oxoglutarate | mitochondrion | 1.1.99.40 | DLD2 [YDL178W] or DLD3 [YEL071W] | -
malic enzyme (NADP) | (S)-malate + NADP(+) => CO2 + NADPH + pyruvate | mitochondrion | 1.1.1.38 | MAE1 [YKL029C] | 9603875, 15491864, 22851014